Folate Metabolism in Bacteroides thetaiotaomicron VPI-5482
Subsystem of Model Exported from COBRA Toolbox (danielriosgarza/hungerGamesModel), a genome-scale metabolic model of Bacteroides thetaiotaomicron VPI-5482. It holds 21 reactions and 19 genes.

reaction | equation | compartment | EC | gene rule | PMID
AKP1: alkaline phosphatase (Dihydroneopterin) | 3 H2O + 2-Amino-4-hydroxy-6-(erythro-1,2,3-trihydroxypropyl)dihydropteridine triphosphate => 2 proton + 3 hydrogenphosphate + Dihydroneopterin | cytoplasm | 3.1.3.1 | BT_0028 or BT_3708 or BT_4363 | -
DHNPA: dihydroneopterin aldolase | Dihydroneopterin => proton + Glycolaldehyde + 2-Amino-4-hydroxy-6-hydroxymethyl-7,8-dihydropteridine | cytoplasm | 4.1.2.25 | BT_2149 | -
DHPS: dihydropteroate synthase | 4-Aminobenzoate + 2-Amino-4-hydroxy-6-hydroxymethyl-7,8-dihydropteridine => H2O + Dihydropteroate | cytoplasm | 2.5.1.15 | BT_3646 | -
HPPK: 2-amino-4-hydroxy-6-hydroxymethyldihydropteridine diphosphokinase | ATP(4-) + 2-Amino-4-hydroxy-6-hydroxymethyl-7,8-dihydropteridine => proton + AMP + 2-Amino-4-hydroxy-6-hydroxymethyl-7,8-dihydropteridine diphosphate | cytoplasm | 2.7.6.3 | BT_3216 | -
FOLD3: dihydropteroate synthase | 4-Aminobenzoate + 2-Amino-4-hydroxy-6-hydroxymethyl-7,8-dihydropteridine diphosphate => Diphosphate + Dihydropteroate | cytoplasm | 2.5.1.15 | BT_3646 | -
DAPMDH: Meso-diaminopimelate D-dehydrogenase | H2O + Nicotinamide adenine dinucleotide phosphate + meso-2,6-Diaminoheptanedioate <=> proton + Nicotinamide adenine dinucleotide phosphate - reduced + Ammonium + L-2-Amino-6-oxopimelate | cytoplasm | 1.4.1.16 | BT_1979 | -
DHFR: dihydrofolate reductase | proton + Nicotinamide adenine dinucleotide phosphate - reduced + 7,8-Dihydrofolate <=> Nicotinamide adenine dinucleotide phosphate + 5,6,7,8-Tetrahydrofolate | cytoplasm | 1.5.1.3 | BT_0106 or BT_2048 | -
FOLR: tetrahydrofolate NADP oxidoreductase | 2 Nicotinamide adenine dinucleotide phosphate + 5,6,7,8-Tetrahydrofolate <=> proton + 2 Nicotinamide adenine dinucleotide phosphate - reduced + Folate | cytoplasm | 1.5.1.3 | BT_0106 or BT_2048 | -
FPGS_tm: TetrahydrofolateL-glutamate gamma-ligase (ADP-forming) | L-Glutamate + ATP(4-) + 5,6,7,8-Tetrahydrofolate => proton + hydrogenphosphate + ADP + Tetrahydrofolyl-[Glu](2) | cytoplasm | 6.3.2.17 | BT_1335 | -
FTHFLi: formate-tetrahydrofolate ligase | ATP(4-) + 5,6,7,8-Tetrahydrofolate + Formate => hydrogenphosphate + ADP + 10-Formyltetrahydrofolate | cytoplasm | 6.3.4.3 | BT_0737 | -
FPGS7: 10-FormyltetrahydrofolateL-glutamate ligase (ADP-forming) | 4 L-Glutamate + 4 ATP(4-) + 10-Formyltetrahydrofolate => 4 proton + 4 hydrogenphosphate + 4 ADP + 10-formyltetrahydrofolate-[Glu](5) | cytoplasm | 6.3.2.17 | BT_1335 | -
FTHFD: formyltetrahydrofolate deformylase | H2O + 10-Formyltetrahydrofolate => proton + 5,6,7,8-Tetrahydrofolate + Formate | cytoplasm | 3.5.1.10 | BT_1381 | -
GLUFORT: Glutamate formiminotransferase (EC 2.1.2.5) @ Glutamate formyltransferase | L-Glutamate + 5-Formiminotetrahydrofolate <=> proton + 5,6,7,8-Tetrahydrofolate + N-Formimidoyl-L-glutamate | cytoplasm | 2.1.2.5 | BT_2693 | -
MTHFC: methenyltetrahydrofolate cyclohydrolase | H2O + 5,10-Methenyltetrahydrofolate <=> proton + 10-Formyltetrahydrofolate | cytoplasm | 3.5.4.9 | BT_0737 or BT_1607 | -
FTCD_r: Formiminotetrahydrofolate cyclodeaminase (EC 4.3.1.4) | 2 proton + 5-Formiminotetrahydrofolate <=> Ammonium + 5,10-Methenyltetrahydrofolate | cytoplasm | 4.3.1.4 | BT_2691 | -
MTHFD: methylenetetrahydrofolate dehydrogenase (NADP) | Nicotinamide adenine dinucleotide phosphate + 5,10-Methylenetetrahydrofolate <=> Nicotinamide adenine dinucleotide phosphate - reduced + 5,10-Methenyltetrahydrofolate | cytoplasm | 1.5.1.5 | BT_1607 | -
FTHFCL: 5-formethyltetrahydrofolate cyclo-ligase | ATP(4-) + 5-Formyltetrahydrofolate => hydrogenphosphate + ADP + 5,10-Methenyltetrahydrofolate | cytoplasm | 6.3.3.2 | BT_4258 | -
L2A6OD2s: 2,3,4,5-Tetrahydrodipicolinate conversion to L-2-Amino-6-oxopimelate (spontaneous) | H2O + proton + 2,3,4,5-Tetrahydrodipicolinate => L-2-Amino-6-oxopimelate | cytoplasm | - | - | -
MTHFR2: 5,10-methylenetetrahydrofolate reductase (NADH) | 2 proton + Nicotinamide adenine dinucleotide - reduced + 5,10-Methylenetetrahydrofolate => Nicotinamide adenine dinucleotide + 5-Methyltetrahydrofolate | cytoplasm | 1.5.1.20 | BT_3821 | -
MTHFR3: 5,10-methylenetetrahydrofolatereductase (NADPH) | 2 proton + Nicotinamide adenine dinucleotide phosphate - reduced + 5,10-Methylenetetrahydrofolate => Nicotinamide adenine dinucleotide phosphate + 5-Methyltetrahydrofolate | cytoplasm | 1.5.1.20 | BT_3821 | -
PABB: Chorismate L-glutamine aminotransferase | Ammonium + chorismate => H2O + 4-amino-4-deoxychorismate | cytoplasm | 2.6.1.85 | BT_0531 or BT_0767 | -